Flavonoid, isoflavonoid, and polyphenol metabolism in Helicobacter pylori GAM239Bi
Subsystem of AGORA2 Helicobacter pylori GAM239Bi, a genome-scale metabolic model of Helicobacter pylori GAM239Bi, version 2.01. It holds 12 reactions and 7 genes.
Reactions are grouped by the subsystem they have in other AGORA2 strains.

1. hydroxycinnamoyl-CoA:anthocyanidin 3,5-diglucoside 5-O-glucoside-6-O-hydroxycinnamoyltransferase
   Caffeoyl-CoA + Pelargonidin 3,5-di-beta-D-glucoside <=> CoA + H+ + Pelargonidin 3-glucoside 5-caffeoylglucoside  (cytoplasm)
   Genes: HMPREF1406_RS06050

2. hydroxycinnamoyl-CoA:anthocyanidin 3,5-diglucoside 5-O-glucoside-6-O-hydroxycinnamoyltransferase
   Caffeoyl-CoA + Delphinidin 3,5-diglucoside <=> CoA + Delphinidin 3-glucoside 5-caffoyl-glucoside + H+  (cytoplasm)
   Genes: HMPREF1406_RS06050

3. hydroxycinnamoyl-CoA:anthocyanidin 3,5-diglucoside 5-O-glucoside-6-O-hydroxycinnamoyltransferase
   4-coumaroyl-CoA(4-) + Pelargonidin 3,5-di-beta-D-glucoside <=> Pelargonidin 3-O-beta-D-glucoside 5-O-(6-coumaroyl-beta-D-glucoside) + CoA  (cytoplasm)
   Genes: HMPREF1406_RS06050

4. hydroxycinnamoyl-CoA:anthocyanidin 3,5-diglucoside 5-O-glucoside-6-O-hydroxycinnamoyltransferase
   4-coumaroyl-CoA(4-) + Delphinidin 3,5-diglucoside <=> Delphinidin 3-O-beta-D-glucoside 5-O-(6-coumaroyl-beta-D-glucoside) + CoA  (cytoplasm)
   Genes: HMPREF1406_RS06050

5. hydroxycinnamoyl-CoA:anthocyanidin 3,5-diglucoside 5-O-glucoside-6-O-hydroxycinnamoyltransferase
   Caffeoyl-CoA + Cyanin <=> Cyanidin 3-glucoside 5-caffeoylglucoside + CoA + H+  (cytoplasm)
   Genes: HMPREF1406_RS06050

6. hydroxycinnamoyl-CoA:anthocyanidin 3,5-diglucoside 5-O-glucoside-6-O-hydroxycinnamoyltransferase
   4-coumaroyl-CoA(4-) + Cyanin <=> Cyanidin 3-O-beta-D-glucoside 5-O-(6-coumaroyl-beta-D-glucoside) + CoA  (cytoplasm)
   Genes: HMPREF1406_RS06050

7. Malonyl-CoA:anthranilate N-malonyltransferase
   anthranilate + Malonyl-CoA <=> CoA + N-Malonylanthranilate  (cytoplasm)
   Genes: HMPREF1406_RS03445

8. S-adenosyl-L-methionine:16-methoxy-2,3-dihydro-3-hydroxytabersonine N-methyltransferase
   16-Methoxy-2,3-dihydro-3-hydroxytabersonine + S-Adenosyl-L-methionine <=> S-Adenosyl-L-homocysteine + Deacetoxyvindoline + H+  (cytoplasm)
   Genes: HMPREF1406_RS05695 or WP_001924693.1

9. S-Adenosyl-L-methionine:5,7,4-trihydroxyflavone 4-O-methyltransferase
   S-Adenosyl-L-methionine + Apigenin <=> Acacetin + S-Adenosyl-L-homocysteine + H+  (cytoplasm)
   Genes: HMPREF1406_RS04000

10. (R)-mandelate:NAD+ 2-oxidoreductase
   NAD+ + (R)-Mandelate <=> Benzoylformate + H+ + NADH  (cytoplasm)
   Genes: WP_001942906.1 or HMPREF1406_RS04200

11. (R)-(+)-Citronellal:NAD+ Oxidoreductase
   H2O + NAD+ + (R)-(+)-Citronellal <=> Citronellate + 2 H+ + NADH  (cytoplasm)
   Genes: WP_001942906.1 or HMPREF1406_RS04200

12. (S)-(-)-Citronellal:NAD+ Oxidoreductase
   H2O + NAD+ + (S)-3,7-Dimethyloct-6-enal <=> Citronellate + 2 H+ + NADH  (cytoplasm)
   Genes: WP_001942906.1 or HMPREF1406_RS04200